# Tryptophan metabolism - Aurantimicrobium sp. INA4
KEGG pathway aut00380
Organism: Aurantimicrobium sp. INA4 (Prokaryotes > Bacteria > Actinomycetota > Aurantimicrobium)
Genes are placed on KEGG's reference pathway by orthology. The organism may not use every step.
Only part of this genome's gene assignments is listed here.
Class: Metabolism > Amino acid metabolism

## Reactions
  L-Tryptophan => L-Formylkynurenine. L-Tryptophan + Oxygen <=> L-Formylkynurenine (R00678, EC 1.13.11.11). Catalysed by tryptophan 2,3-dioxygenase: kynA (AINA4_14100).
  Indole-3-acetaldehyde => Indole-3-acetate. Indole-3-acetaldehyde + NAD+ + H2O <=> Indole-3-acetate + NADH + H+ (R02678, EC 1.2.1.3). Catalysed by aldehyde dehydrogenase (NAD+): AINA4_03930, AINA4_13080.
  2-Oxoadipate => Glutaryl-CoA. 2-Oxoadipate + CoA + NAD+ <=> Glutaryl-CoA + CO2 + NADH + H+ (R01933, EC 1.2.1.-). Catalysed by dihydrolipoyl dehydrogenase: pdhD (AINA4_08700).
  5-Hydroxyindoleacetaldehyde => 5-Hydroxyindoleacetate. 5-Hydroxyindoleacetaldehyde + NAD+ + H2O <=> 5-Hydroxyindoleacetate + H+ + NADH (R04903, EC 1.2.1.3). Catalysed by aldehyde dehydrogenase (NAD+): AINA4_03930, AINA4_13080.
